One subsystem of L_vaginalis (behzadk/ParaGEM), a genome-scale metabolic model of an organism or community that the file does not name: 26 reactions and 10 genes.
The model file names no subsystems; reactions are grouped by the subsystem or pathway that their identifiers have in BiGG, VMH, KEGG or MetaCyc, so a group may be only a fragment of its pathway.

1. Acetyl-CoA C-acetyltransferase, EC 2.3.1.9
   2 Acetyl-CoA <=> Acetoacetyl-CoA + Coenzyme A  (cytosol)
   Genes: EEJ40455_1

2. 3-hydroxyacyl-CoA dehydrogenase (acetoacetyl-CoA), EC 1.1.1.35
   Acetoacetyl-CoA + H+ + Nicotinamide adenine dinucleotide - reduced <=> (S)-3-Hydroxybutanoyl-CoA + Nicotinamide adenine dinucleotide  (cytosol)
   Genes: EEJ41090_1

3. Acetyl-CoA C-acyltransferase (butanoyl-CoA) (r), EC 2.3.1.9
   Acetyl-CoA + Butanoyl-CoA <=> 3-Oxohexanoyl-CoA + Coenzyme A  (cytosol)
   Genes: EEJ40455_1

4. 3-hydroxyacyl-CoA dehydrogenase (3-oxohexanoyl-CoA), EC 1.1.1.35
   3-Oxohexanoyl-CoA + H+ + Nicotinamide adenine dinucleotide - reduced <=> (S)-3-Hydroxyhexanoyl-CoA + Nicotinamide adenine dinucleotide  (cytosol)
   Genes: EEJ41090_1

5. 3-hydroxyacyl-CoA dehydratase (3-hydroxyhexanoyl-CoA), EC 4.2.1.74
   (S)-3-Hydroxyhexanoyl-CoA <=> H2O + Trans-Hex-2-enoyl-CoA  (cytosol)

6. Acyl-CoA dehydrogenase (hexanoyl-CoA), EC 1.3.99.3
   Flavin adenine dinucleotide oxidized + Hexanoyl-CoA (n-C6:0CoA) <=> Flavin adenine dinucleotide reduced + Trans-Hex-2-enoyl-CoA  (cytosol)

7. Acetyl-CoA C-acyltransferase (hexanoyl-CoA) (r), EC 2.3.1.9
   Acetyl-CoA + Hexanoyl-CoA (n-C6:0CoA) <=> 3-Oxooctanoyl-CoA + Coenzyme A  (cytosol)

8. 3-hydroxyacyl-CoA dehydrogenase (3-oxooctanoyl-CoA), EC 1.1.1.35
   3-Oxooctanoyl-CoA + H+ + Nicotinamide adenine dinucleotide - reduced <=> (S)-3-Hydroxyoctanoyl-CoA + Nicotinamide adenine dinucleotide  (cytosol)
   Genes: EEJ41090_1

9. Acetyl-CoA carboxylase, EC 6.4.1.2
   Acetyl-CoA + ATP + Bicarbonate => ADP + H+ + Malonyl-CoA + Phosphate  (cytosol)
   Genes: EEJ40496_1 and EEJ40497_1 and EEJ40498_1 and EEJ40508_1

10. Malonyl-CoA-ACP transacylase, EC 2.3.1.86
   Acyl carrier protein + Malonyl-CoA <=> Coenzyme A + Malonyl-[acyl-carrier protein]  (cytosol)
   Genes: EEJ39848_1 and EEJ40505_1

11. Fatty acid biosynthesis (n-C14:1)
   Acetoacetyl-ACP + 16 H+ + 5 Malonyl-[acyl-carrier protein] + 11 Nicotinamide adenine dinucleotide phosphate - reduced => 5 Acyl carrier protein + 5 CO2 + 6 H2O + 11 Nicotinamide adenine dinucleotide phosphate + Cis-tetradec-7-enoyl-[acyl-carrier protein] (n-C14:1)  (cytosol)

12. Acetyl-CoA ACP transacylase, EC 2.3.1.86
   Acyl carrier protein + Acetyl-CoA <=> Acetyl-ACP + Coenzyme A  (cytosol)
   Genes: EEJ40503_1 or EEJ40507_1 or (EEJ39848_1 and EEJ40503_1)

13. Beta-ketoacyl-ACP synthase, EC 2.3.1.86
   Acetyl-ACP + H+ + Malonyl-[acyl-carrier protein] => Acyl carrier protein + Acetoacetyl-ACP + CO2  (cytosol)
   Genes: EEJ40503_1 or EEJ40507_1

14. Beta-ketoacyl-ACP synthase (2), EC 2.3.1.180
   Acetyl-CoA + H+ + Malonyl-[acyl-carrier protein] => Acetoacetyl-ACP + CO2 + Coenzyme A  (cytosol)
   Genes: EEJ40503_1 or EEJ40507_1

15. Malonyl-ACP decarboxylase, EC 4.1.1.87
   H+ + Malonyl-[acyl-carrier protein] => Acetyl-ACP + CO2  (cytosol)
   Genes: EEJ40503_1 or EEJ40507_1

16. Acyl-CoA dehydrogenase (hexadecanoyl-CoA), EC 1.3.99.3
   Flavin adenine dinucleotide oxidized + Palmitoyl-CoA (n-C16:0CoA) <=> Flavin adenine dinucleotide reduced + Trans-Hexadec-2-enoyl-CoA  (cytosol)

17. 3-cis-2-trans-enoyl-CoA isomerase, EC 5.3.3.8
   Hexadecenoyl-CoA (n-C16:1CoA) <=> Trans-Hexadec-2-enoyl-CoA  (cytosol)

18. Acyl-CoA dehydrogenase (octadecanoyl-CoA)
   Flavin adenine dinucleotide oxidized + Stearoyl-CoA (n-C18:0CoA) <=> Flavin adenine dinucleotide reduced + Trans-Octadec-2-enoyl-CoA  (cytosol)

19. 3-cis-2-trans-enoyl-CoA isomerase, EC 5.3.3.8
   Octadecenoyl-CoA (n-C18:1CoA) <=> Trans-Octadec-2-enoyl-CoA  (cytosol)

20. 3-hydroxyacyl-CoA dehydrogenase (3-oxododecanoyl-CoA), EC 1.1.1.35
   3-Oxododecanoyl-CoA + H+ + Nicotinamide adenine dinucleotide - reduced <=> (S)-3-Hydroxydodecanoyl-CoA + Nicotinamide adenine dinucleotide  (cytosol)
   Genes: EEJ41090_1

21. 3-hydroxyacyl-CoA dehydrogenase (3-oxotetradecanoyl-CoA), EC 1.1.1.35
   3-Oxotetradecanoyl-CoA + H+ + Nicotinamide adenine dinucleotide - reduced <=> (S)-3-Hydroxytetradecanoyl-CoA + Nicotinamide adenine dinucleotide  (cytosol)
   Genes: EEJ41090_1

22. 3-hydroxyacyl-CoA dehydrogenase (3-oxooctadecanoyl-CoA), peroxisomal, EC 1.1.1.35
   3-Oxooctadecanoyl-CoA + H+ + Nicotinamide adenine dinucleotide - reduced <=> (S)-3-Hydroxyoctadecanoyl-CoA + Nicotinamide adenine dinucleotide  (cytosol)
   Genes: EEJ41090_1

23. 3-hydroxyacyl-CoA dehydrogenase (3-oxodecanoyl-CoA), EC 1.1.1.35
   3-Oxodecanoyl-CoA + H+ + Nicotinamide adenine dinucleotide - reduced <=> (S)-3-Hydroxydecanoyl-CoA + Nicotinamide adenine dinucleotide  (cytosol)
   Genes: EEJ41090_1

24. 3-hydroxyacyl-CoA dehydrogenase (3-oxodecanoyl-CoA), EC 1.1.1.35
   (S)-3-Hydroxydecanoyl-CoA + Nicotinamide adenine dinucleotide => 3-Oxodecanoyl-CoA + H+ + Nicotinamide adenine dinucleotide - reduced  (cytosol)

25. 3-hydroxyacyl-CoA dehydrogenase (3-oxohexadecanoyl-CoA), EC 1.1.1.35
   3-Oxohexadecanoyl-CoA + H+ + Nicotinamide adenine dinucleotide - reduced <=> (S)-3-Hydroxyhexadecanoyl-CoA + Nicotinamide adenine dinucleotide  (cytosol)
   Genes: EEJ41090_1

26. 3-hydroxyacyl-CoA dehydrogenase (3-oxohexadecanoyl-CoA), EC 1.1.1.35
   (S)-3-Hydroxyhexadecanoyl-CoA + Nicotinamide adenine dinucleotide => 3-Oxohexadecanoyl-CoA + H+ + Nicotinamide adenine dinucleotide - reduced  (cytosol)

Genes: EEJ40455_1, EEJ40496_1, EEJ40497_1, EEJ40498_1, EEJ40508_1, EEJ40503_1, EEJ40507_1, EEJ39848_1, EEJ41090_1, EEJ40505_1

Subsystem: Membrane Lipid Metabolism